AGORA2 Vibrio parahaemolyticus 10329: Plant polysaccharide degradation
Organism: Vibrio parahaemolyticus 10329
3 reactions and 1 gene.

reaction | equation | compartment | EC | gene rule | PMID
GALS3: a-galactosidase (melibiose) | H2O + Melibiose -> D-Galactose + D-glucose | cytosol | 3.2.1.22 | LG43_RS06380 | -
STYSGH: a-galactosidase (stachyose) | H2O + Stachyose <-> D-Galactose + Raffinose | cytosol | 3.2.1.22 | LG43_RS06380 | -
RAFGH: Raffinose galactohydrolase | H2O + Raffinose -> D-Galactose + Sucrose | cytosol | 3.2.1.22 | LG43_RS06380 | -